Squalene and cholesterol synthesis in Enterococcus faecalis M7
Subsystem of AGORA2 Enterococcus faecalis M7, a genome-scale metabolic model of Enterococcus faecalis M7, version 2.01. It holds 7 reactions and 15 genes.

1. (2E,6E)-farnesyl-diphosphate diphosphate-lyase(alpha-farnesene-forming)
   Farnesyl diphosphate ⇌ alpha-Farnesene + Diphosphate  (cytosol)
   Genes: WP_002357582.1 or EFM7_RS13675

2. Hydroxymethylglutaryl CoA reductase (ir), EC 1.1.1.88
   2 H+ + Hydroxymethylglutaryl-CoA + 2 NADH → CoA + (R)-mevalonate + 2 NAD+  (cytosol)
   Genes: EFM7_RS10095 or EFM7_RS10100

3. Mevalonate Kinase (ATP) Cytosol
   ATP + (R)-mevalonate → (R)-5-phosphonatomevalonate(3-) + ADP + H+  (cytosol)
   Genes: (EFM7_RS05620 or WP_002370727.1) or (EFM7_RS12135 or WP_002395010.1)

4. Phosphomevalonate Kinase, Cytosol
   (R)-5-phosphonatomevalonate(3-) + ATP → (R)-5-Diphosphomevalonate + ADP  (cytosol)
   Genes: EFM7_RS05630 or WP_002355777.1

5. Diphosphomevalonate Decarboxylase, Cytosol
   (R)-5-Diphosphomevalonate + ATP → ADP + CO2 + Isopentenyl diphosphate + phosphate  (cytosol)
   Genes: WP_002355778.1 or EFM7_RS05625

6. Isopentenyl-Diphosphate D-Isomerase, EC 5.3.3.2
   Isopentenyl diphosphate ⇌ Dimethylallyl diphosphate  (cytosol)
   Genes: EFM7_RS05635

7. Hydroxymethylglutaryl CoA synthase, EC 2.3.3.10
   CoA + H+ + Hydroxymethylglutaryl-CoA ⇌ Acetoacetyl-CoA + Acetyl-CoA + H2O  (cytosol)
   Genes: EFM7_RS10105 or WP_002371220.1

Genes: WP_002355778.1, EFM7_RS05625, WP_002357582.1, EFM7_RS13675, EFM7_RS10095, EFM7_RS10100, EFM7_RS10105, WP_002371220.1, EFM7_RS05635, EFM7_RS05620, WP_002370727.1, EFM7_RS12135, WP_002395010.1, EFM7_RS05630, WP_002355777.1